A KEGG organism pathway
Organism: Rhodobacteraceae bacterium SC52 (Prokaryotes > Bacteria > Alphaproteobacteria > unclassified Paracoccaceae)
Projected from a reference pathway through KEGG orthologs, so not all of it need apply to this organism.
Only part of this genome's gene assignments is listed here. (part 3 of 8)

Reaction sequence 33:
Step 3: From the substrate of step 1: Octanoyl-[acp] <=> [Glycine cleavage system H]-N6-octanoyl-L-lysine. Octanoyl-[acp] + Glycine cleavage system H <=> [Glycine cleavage system H]-N6-octanoyl-L-lysine + Acyl-carrier protein (R12428, EC 2.3.1.181). Catalysed by lipoyl(octanoyl) transferase: lipB.
Step 4: [Glycine cleavage system H]-N6-octanoyl-L-lysine <=> Dihydrolipoylprotein. [Glycine cleavage system H]-N6-octanoyl-L-lysine + [Fe-S] cluster scaffold protein carrying a [4Fe-4S]2+ cluster + 2 S-Adenosyl-L-methionine + 2 Reduced [2Fe-2S] ferredoxin + 8 H+ <=> Dihydrolipoylprotein + [Fe-S] cluster scaffold protein + 2 Hydrogen sulfide + 4 Fe2+ + 2 L-Methionine + 2 5'-Deoxyadenosine + 2 Oxidized [2Fe-2S] ferredoxin (R12424, EC 2.8.1.8). Catalysed by lipoyl synthase: lipA.

Reaction sequence 34:
Step 1: GMP <=> Guanosine. GMP + H2O <=> Guanosine + Orthophosphate (R01227, EC 3.1.3.5). Catalysed by 5'/3'-nucleotidase: surE; 5'-nucleotidase / UDP-sugar diphosphatase: G5B39_00325.
Step 2: Guanosine <=> Guanine. Guanosine + Orthophosphate <=> Guanine + alpha-D-Ribose 1-phosphate (R02147, EC 2.4.2.1). Catalysed by purine-nucleoside phosphorylase: deoD; purine-nucleoside/S-methyl-5'-thioadenosine phosphorylase / adenosine deaminase: pgeF.
Step 3: Guanine <=> Xanthine. Guanine + H2O <=> Xanthine + Ammonia (R01676, EC 3.5.4.3). Catalysed by guanine deaminase: guaD (G5B39_07915).
Step 4: Xanthine <=> Urate. Reaction R02103 (xdhA, xdhB), as in step 7 of reaction sequence 15.

Reaction sequence 35:
Step 1: 5-(2-Hydroxyethyl)-4-methylthiazole <=> 4-Methyl-5-(2-phosphooxyethyl)thiazole. ATP + 5-(2-Hydroxyethyl)-4-methylthiazole <=> ADP + 4-Methyl-5-(2-phosphooxyethyl)thiazole (R04448, EC 2.7.1.50). Catalysed by hydroxyethylthiazole kinase: thiM (G5B39_05580).
Step 2: New starting compound: 4-Amino-5-hydroxymethyl-2-methylpyrimidine <=> 4-Amino-2-methyl-5-(phosphooxymethyl)pyrimidine. ATP + 4-Amino-5-hydroxymethyl-2-methylpyrimidine <=> ADP + 4-Amino-2-methyl-5-(phosphooxymethyl)pyrimidine (R03471, EC 2.7.1.49). Catalysed by hydroxymethylpyrimidine/phosphomethylpyrimidine kinase: thiD (G5B39_05570).
Step 3: 4-Amino-2-methyl-5-(phosphooxymethyl)pyrimidine <=> 4-Amino-5-hydroxymethyl-2-methylpyrimidine diphosphate. ATP + 4-Amino-2-methyl-5-(phosphooxymethyl)pyrimidine <=> ADP + 4-Amino-5-hydroxymethyl-2-methylpyrimidine diphosphate (R04509, EC 2.7.4.7). Catalysed by hydroxymethylpyrimidine/phosphomethylpyrimidine kinase: thiD.
Step 4: 4-Amino-5-hydroxymethyl-2-methylpyrimidine diphosphate + 4-Methyl-5-(2-phosphooxyethyl)thiazole <=> Thiamin monophosphate. 4-Amino-5-hydroxymethyl-2-methylpyrimidine diphosphate + 4-Methyl-5-(2-phosphooxyethyl)thiazole <=> Diphosphate + Thiamin monophosphate (R03223, EC 2.5.1.3). Catalysed by thiamine-phosphate pyrophosphorylase: thiE (G5B39_05575), G5B39_10865.

Reaction sequence 36:
Step 1: 3-Phospho-D-glycerate <=> 3-Phosphonooxypyruvate. 3-Phospho-D-glycerate + NAD+ <=> 3-Phosphonooxypyruvate + NADH + H+ (R01513, EC 1.1.1.95). Catalysed by D-3-phosphoglycerate dehydrogenase / 2-oxoglutarate reductase: G5B39_02545.
Step 2: 3-Phosphonooxypyruvate <=> O-Phospho-L-serine. O-Phospho-L-serine + 2-Oxoglutarate <=> 3-Phosphonooxypyruvate + L-Glutamate (R04173, EC 2.6.1.52). Catalysed by phosphoserine aminotransferase: G5B39_02550, serC (G5B39_16045).
Step 3: O-Phospho-L-serine <=> L-Serine. O-Phospho-L-serine + H2O <=> L-Serine + Orthophosphate (R00582, EC 3.1.3.3). Catalysed by phosphoserine phosphatase: serB (G5B39_03190).

Reaction sequence 37:
Step 1: Chorismate <=> Prephenate (R01715, EC 5.4.99.5). Catalysed by chorismate mutase: G5B39_12935.
Step 2: Prephenate <=> Phenylpyruvate. Prephenate <=> Phenylpyruvate + H2O + CO2 (R01373, EC 4.2.1.51). Catalysed by prephenate dehydratase: G5B39_12760.
Step 3: Phenylpyruvate <=> L-Phenylalanine. L-Phenylalanine + 2-Oxoglutarate <=> Phenylpyruvate + L-Glutamate (R00694, EC 2.6.1.1, 2.6.1.57, 2.6.1.9). Catalysed by aspartate aminotransferase: G5B39_08440; histidinol-phosphate aminotransferase: G5B39_00450, G5B39_01265; aromatic-amino-acid transaminase: G5B39_13910.

Reaction sequence 38:
Step 1: Dimethylallyl diphosphate + Isopentenyl diphosphate <=> Geranyl diphosphate. Dimethylallyl diphosphate + Isopentenyl diphosphate <=> Diphosphate + Geranyl diphosphate (R01658, EC 2.5.1.1). Catalysed by farnesyl diphosphate synthase: G5B39_02680; geranylgeranyl diphosphate synthase, type II: G5B39_11895.
Step 2: Geranyl diphosphate + Isopentenyl diphosphate <=> trans,trans-Farnesyl diphosphate. Geranyl diphosphate + Isopentenyl diphosphate <=> Diphosphate + trans,trans-Farnesyl diphosphate (R02003, EC 2.5.1.10). Catalysed by farnesyl diphosphate synthase: G5B39_02680; geranylgeranyl diphosphate synthase, type II: G5B39_11895.
Step 3: trans,trans-Farnesyl diphosphate + Isopentenyl diphosphate <=> Geranylgeranyl diphosphate. trans,trans-Farnesyl diphosphate + Isopentenyl diphosphate <=> Diphosphate + Geranylgeranyl diphosphate (R02061, EC 2.5.1.29). Catalysed by geranylgeranyl diphosphate synthase, type II: G5B39_11895.

Reaction sequence 39:
Step 1: Chorismate <=> Prephenate. Reaction R01715 (G5B39_12935), as in step 1 of reaction sequence 37.
Step 2: Prephenate <=> L-Arogenate. Oxaloacetate + L-Arogenate <=> L-Aspartate + Prephenate (R01731, EC 2.6.1.57). Catalysed by aromatic-amino-acid transaminase: G5B39_13910.
Step 3: L-Arogenate <=> L-Tyrosine. L-Arogenate + NAD+ <=> L-Tyrosine + CO2 + NADH + H+ (R00732, EC 1.3.1.43). Catalysed by cyclohexadieny/prephenate dehydrogenase: G5B39_00445.

Reaction sequence 40:
Step 1: L-Glutamate <=> L-Glutamyl 5-phosphate. ATP + L-Glutamate <=> ADP + L-Glutamyl 5-phosphate (R00239, EC 2.7.2.11). Catalysed by glutamate 5-kinase: G5B39_10895.
Step 2: L-Glutamyl 5-phosphate <=> L-Glutamate 5-semialdehyde. L-Glutamate 5-semialdehyde + Orthophosphate + NADP+ <=> L-Glutamyl 5-phosphate + NADPH + H+ (R03313, EC 1.2.1.41). Catalysed by glutamate-5-semialdehyde dehydrogenase: G5B39_10890.
Step 3: L-Glutamate 5-semialdehyde <=> (S)-1-Pyrroline-5-carboxylate. L-Glutamate 5-semialdehyde <=> (S)-1-Pyrroline-5-carboxylate + H2O (R03314). Non-enzymatic.
Step 4: (S)-1-Pyrroline-5-carboxylate <=> L-Proline. L-Proline + NADP+ <=> (S)-1-Pyrroline-5-carboxylate + NADPH + H+ (R01251, EC 1.5.1.2). Catalysed by pyrroline-5-carboxylate reductase: G5B39_02565, G5B39_13320.

Reaction sequence 41:
Step 1: alpha-D-Glucose <=> alpha-D-Glucose 6-phosphate. ATP + alpha-D-Glucose <=> ADP + alpha-D-Glucose 6-phosphate (R01786, EC 2.7.1.2). Catalysed by glucokinase: G5B39_09265.
Step 2: alpha-D-Glucose 6-phosphate <=> D-Glucose 1-phosphate. D-Glucose 1-phosphate <=> alpha-D-Glucose 6-phosphate (R00959, EC 5.4.2.2). Catalysed by phosphoglucomutase: G5B39_07535.
Step 3: D-Glucose 1-phosphate <=> UDP-glucose. Reaction R00289 (galU), as in step 1 of reaction sequence 32.

Reaction sequence 42:
Step 1: Phosphatidate <=> CDP-diacylglycerol. CTP + Phosphatidate <=> Diphosphate + CDP-diacylglycerol (R01799, EC 2.7.7.41). Catalysed by phosphatidate cytidylyltransferase: G5B39_06190.
Step 2: CDP-diacylglycerol <=> Phosphatidylserine. CDP-diacylglycerol + L-Serine <=> CMP + Phosphatidylserine (R01800, EC 2.7.8.8). Catalysed by CDP-diacylglycerol---serine O-phosphatidyltransferase: pssA (G5B39_15915).
Step 3: Phosphatidylserine <=> Phosphatidylethanolamine. Phosphatidylserine <=> Phosphatidylethanolamine + CO2 (R02055, EC 4.1.1.65). Catalysed by phosphatidylserine decarboxylase: G5B39_15910.

Reaction sequence 43:
Step 1: Carbamoyl phosphate + L-Ornithine <=> L-Citrulline. Carbamoyl phosphate + L-Ornithine <=> Orthophosphate + L-Citrulline (R01398, EC 2.1.3.3). Catalysed by ornithine carbamoyltransferase: argF (G5B39_00180).
Step 2: L-Citrulline + L-Aspartate <=> N-(L-Arginino)succinate. ATP + L-Citrulline + L-Aspartate <=> AMP + Diphosphate + N-(L-Arginino)succinate (R01954, EC 6.3.4.5). Catalysed by argininosuccinate synthase: G5B39_01660.
Step 3: N-(L-Arginino)succinate <=> L-Arginine + Fumarate. N-(L-Arginino)succinate <=> Fumarate + L-Arginine (R01086, EC 4.3.2.1). Catalysed by argininosuccinate lyase: argH (G5B39_00095).

Reaction sequence 44:
Step 1: UDP-N,N'-diacetylbacillosamine <=> 2,4-Diacetamido-2,4,6-trideoxy-D-mannopyranose. UDP-N,N'-diacetylbacillosamine + H2O <=> UDP + 2,4-Diacetamido-2,4,6-trideoxy-D-mannopyranose (R10187, EC 3.2.1.184). Catalysed by GDP/UDP-N,N'-diacetylbacillosamine 2-epimerase (hydrolysing): neuC (G5B39_16695).
Step 2: 2,4-Diacetamido-2,4,6-trideoxy-D-mannopyranose <=> N,N'-Diacetyllegionaminate. 2,4-Diacetamido-2,4,6-trideoxy-D-mannopyranose + Phosphoenolpyruvate + H2O <=> N,N'-Diacetyllegionaminate + Orthophosphate (R10304, EC 2.5.1.101). Catalysed by N,N'-diacetyllegionaminate synthase: neuB (G5B39_16690).
Step 3: N,N'-Diacetyllegionaminate <=> CMP-N,N'-diacetyllegionaminate. CTP + N,N'-Diacetyllegionaminate <=> CMP-N,N'-diacetyllegionaminate + Diphosphate (R10182, EC 2.7.7.82). Catalysed by CMP-N,N'-diacetyllegionaminic acid synthase: G5B39_16625.

Reaction sequence 45:
Step 1: D-Fructose 6-phosphate <=> D-Mannose 6-phosphate. D-Mannose 6-phosphate <=> D-Fructose 6-phosphate (R00772, EC 5.3.1.8). Catalysed by mannose-1-phosphate guanylyltransferase / mannose-6-phosphate isomerase: G5B39_18425.
Step 2: D-Mannose 6-phosphate <=> D-Mannose 1-phosphate (R01818, EC 5.4.2.8). Catalysed by phosphomannomutase: G5B39_18320.
Step 3: D-Mannose 1-phosphate <=> GDP-mannose. GTP + D-Mannose 1-phosphate <=> Diphosphate + GDP-mannose (R00885, EC 2.7.7.13). Catalysed by mannose-1-phosphate guanylyltransferase / mannose-6-phosphate isomerase: G5B39_18425.

Reaction sequence 46:
Step 1: L-Serine <=> O-Acetyl-L-serine. L-Serine + Acetyl-CoA <=> O-Acetyl-L-serine + CoA (R00586, EC 2.3.1.30). Catalysed by serine O-acetyltransferase: cysE (G5B39_06610), G5B39_16645.
Step 2: O-Acetyl-L-serine + Hydrogen sulfide <=> L-Cysteine. O-Acetyl-L-serine + Hydrogen sulfide <=> L-Cysteine + Acetate (R00897, EC 2.5.1.47). Catalysed by cysteine synthase: G5B39_11640.

Reaction sequence 47:
Step 1: L-Glutamate <=> gamma-L-Glutamyl-L-cysteine. ATP + L-Glutamate + L-Cysteine <=> ADP + Orthophosphate + gamma-L-Glutamyl-L-cysteine (R00894, EC 6.3.2.2). Catalysed by glutamate---cysteine ligase: G5B39_04470.
Step 2: gamma-L-Glutamyl-L-cysteine <=> Glutathione. ATP + gamma-L-Glutamyl-L-cysteine + Glycine <=> ADP + Orthophosphate + Glutathione (R00497, EC 6.3.2.3). Catalysed by glutathione synthase: gshB (G5B39_05300).

Reaction sequence 48 (genes listed for only part of it):
Step 1: Nitrate <=> Nitrite. Reaction R00791 or R00794 or R00796 or R00798.
Step 2: Nitrite <=> Ammonia. Ammonia + 3 NAD+ + 2 H2O <=> Nitrite + 3 NADH + 3 H+ (R00787, EC 1.7.1.4). Catalysed by nitrite reductase [NAD(P)H] small subunit: nirD (G5B39_09610); nitrite reductase [NAD(P)H] large subunit: G5B39_09605. Alternatively: Ammonia + 3 NADP+ + 2 H2O <=> Nitrite + 3 NADPH + 3 H+ (R00789, EC 1.7.1.4). Catalysed by nitrite reductase [NAD(P)H] small subunit: nirD; nitrite reductase [NAD(P)H] large subunit: G5B39_09605.

Reaction sequence 49:
Step 1: (S)-Malate <=> Pyruvate + CO2. (S)-Malate + NADP+ <=> Pyruvate + CO2 + NADPH + H+ (R00216, EC 1.1.1.40). Catalysed by malate dehydrogenase (oxaloacetate-decarboxylating)(NADP+): G5B39_03025, G5B39_08380.
Step 2: Pyruvate <=> Phosphoenolpyruvate. ATP + Pyruvate + Orthophosphate <=> AMP + Phosphoenolpyruvate + Diphosphate (R00206, EC 2.7.9.1). Catalysed by pyruvate, orthophosphate dikinase: G5B39_11020.

Reaction sequence 50:
Step 1: L-Proline <=> (S)-1-Pyrroline-5-carboxylate. L-Proline + Quinone <=> (S)-1-Pyrroline-5-carboxylate + Hydroquinone (R01253, EC 1.5.5.2). Catalysed by RHH-type transcriptional regulator, proline utilization regulon repressor / proline dehydrogenase / delta 1-pyrroline-5-carboxylate dehydrogenase: putA (G5B39_14125).
Step 2: (S)-1-Pyrroline-5-carboxylate <=> L-Glutamate 5-semialdehyde. L-Glutamate 5-semialdehyde <=> (S)-1-Pyrroline-5-carboxylate + H2O (R03314). Non-enzymatic.
Step 3: L-Glutamate 5-semialdehyde <=> L-Glutamate. L-Glutamate 5-semialdehyde + NADP+ + H2O <=> L-Glutamate + NADPH + H+ (R13148, EC 1.2.1.88). Catalysed by RHH-type transcriptional regulator, proline utilization regulon repressor / proline dehydrogenase / delta 1-pyrroline-5-carboxylate dehydrogenase: putA.

Reaction sequence 51:
Step 1: UDP-glucose <=> UDP-glucuronate. UDP-glucose + H2O + 2 NAD+ <=> UDP-glucuronate + 2 NADH + 2 H+ (R00286, EC 1.1.1.22). Catalysed by UDPglucose 6-dehydrogenase: G5B39_18310.
Step 2: UDP-glucuronate <=> UDP-D-galacturonate (R01385, EC 5.1.3.6). Catalysed by UDP-glucuronate 4-epimerase: G5B39_18545.

Reaction sequence 52:
Step 1: Uroporphyrinogen III <=> Precorrin 2. 2 S-Adenosyl-L-methionine + Uroporphyrinogen III <=> 2 S-Adenosyl-L-homocysteine + Precorrin 2 (R03194, EC 2.1.1.107). Catalysed by uroporphyrin-III C-methyltransferase / precorrin-2 dehydrogenase / sirohydrochlorin ferrochelatase: cobA (G5B39_09625), cobA (G5B39_09885); uroporphyrin-III C-methyltransferase: cobA (G5B39_05705).
Step 2: Precorrin 2 <=> Sirohydrochlorin. Precorrin 2 + NAD+ <=> Sirohydrochlorin + NADH + H+ (R03947, EC 1.3.1.76). Catalysed by uroporphyrin-III C-methyltransferase / precorrin-2 dehydrogenase / sirohydrochlorin ferrochelatase: cobA.
Step 3: Sirohydrochlorin <=> Cobalt-sirohydrochlorin. Sirohydrochlorin + Cobalt ion <=> Cobalt-sirohydrochlorin + 2 H+ (R05807, EC 4.99.1.3). Catalysed by sirohydrochlorin cobaltochelatase: G5B39_01575.
Step 4: Cobalt-sirohydrochlorin <=> Cobalt-factor III. Cobalt-sirohydrochlorin + S-Adenosyl-L-methionine <=> Cobalt-factor III + S-Adenosyl-L-homocysteine (R05808, EC 2.1.1.151). Catalysed by precorrin-2/cobalt-factor-2 C20-methyltransferase: cobI (G5B39_01560).
Step 5: Cobalt-factor III <=> Cobalt-precorrin 4. S-Adenosyl-L-methionine + Cobalt-factor III + Reduced acceptor <=> S-Adenosyl-L-homocysteine + Cobalt-precorrin 4 + Acceptor (R11580, EC 2.1.1.272). Catalysed by cobalt-precorrin 5A hydrolase / cobalt-factor III methyltransferase / precorrin-3B C17-methyltransferase: cobJ (G5B39_01555).
Step 6: Cobalt-precorrin 4 <=> Cobalt-precorrin 5A. Cobalt-precorrin 4 + S-Adenosyl-L-methionine <=> Cobalt-precorrin 5A + S-Adenosyl-L-homocysteine (R05810, EC 2.1.1.271). Catalysed by precorrin-4/cobalt-precorrin-4 C11-methyltransferase: cobM (G5B39_01135).
Step 7: Cobalt-precorrin 5A <=> Cobalt-precorrin 5B. Cobalt-precorrin 5A + H2O <=> Cobalt-precorrin 5B + Acetaldehyde (R07772, EC 3.7.1.12). Catalysed by cobalt-precorrin 5A hydrolase / cobalt-factor III methyltransferase / precorrin-3B C17-methyltransferase: cobJ.
Step 8: Cobalt-precorrin 5B <=> Cobalt-precorrin 6. Cobalt-precorrin 5B + S-Adenosyl-L-methionine <=> Cobalt-precorrin 6 + S-Adenosyl-L-homocysteine (R07773, EC 2.1.1.195). Catalysed by cobalt-precorrin-5B (C1)-methyltransferase: G5B39_05710.
Step 9: Cobalt-precorrin 6 <=> Cobalt-dihydro-precorrin 6. Cobalt-precorrin 6 + NADH + H+ <=> Cobalt-dihydro-precorrin 6 + NAD+ (R05812, EC 1.3.1.106). Catalysed by precorrin-6A/cobalt-precorrin-6A reductase: G5B39_05715.
Step 10: Cobalt-dihydro-precorrin 6 <=> Cobalt-precorrin 7. Cobalt-dihydro-precorrin 6 + S-Adenosyl-L-methionine <=> Cobalt-precorrin 7 + S-Adenosyl-L-homocysteine + CO2 (R07774, EC 2.1.1.196). Catalysed by precorrin-6B C5,15-methyltransferase / cobalt-precorrin-6B C5,C15-methyltransferase: cbiE (G5B39_01565).
Step 11: Cobalt-precorrin 7 <=> Cobalt-precorrin 8. Cobalt-precorrin 7 + S-Adenosyl-L-methionine <=> Cobalt-precorrin 8 + S-Adenosyl-L-homocysteine (R07775, EC 2.1.1.289). Catalysed by precorrin-6B C5,15-methyltransferase / cobalt-precorrin-6B C5,C15-methyltransferase: cbiE.
Step 12: Cobalt-precorrin 8 <=> Cobyrinate (R05814, EC 5.4.99.60). Catalysed by precorrin-8X/cobalt-precorrin-8 methylmutase: G5B39_01570.
Step 13: Cobyrinate <=> Cob(II)yrinate a,c diamide. Cobyrinate + 2 L-Glutamine + 2 ATP + 2 H2O <=> Cob(II)yrinate a,c diamide + 2 L-Glutamate + 2 ADP + 2 Orthophosphate (R05815, EC 6.3.5.11). Catalysed by cobyrinic acid a,c-diamide synthase: G5B39_05700.

Reaction sequence 53 (genes listed for only part of it):
Step 1: CO2 + D-Ribulose 1,5-bisphosphate <=> 3-Phospho-D-glycerate. Reaction R00024.
Step 2: 3-Phospho-D-glycerate <=> 3-Phospho-D-glyceroyl phosphate. Reaction R01512 (G5B39_06625), as in step 4 of reaction sequence 9.
Step 3: 3-Phospho-D-glyceroyl phosphate <=> D-Glyceraldehyde 3-phosphate. Reaction R01061 (gap), as in step 5 of reaction sequence 9.
Step 4: D-Glyceraldehyde 3-phosphate <=> Glycerone phosphate. Reaction R01015 (G5B39_10150), as in step 6 of reaction sequence 9.
Step 5: D-Glyceraldehyde 3-phosphate + Glycerone phosphate <=> D-Fructose 1,6-bisphosphate. Reaction R01068 (G5B39_15025, G5B39_06620), as in step 7 of reaction sequence 9.
Step 6: D-Fructose 1,6-bisphosphate <=> D-Fructose 6-phosphate. Reaction R00762 (glpX), as in step 8 of reaction sequence 9.
Step 7: D-Fructose 6-phosphate + D-Glyceraldehyde 3-phosphate <=> D-Erythrose 4-phosphate + D-Xylulose 5-phosphate. Reaction R01067 (tkt, G5B39_10290, G5B39_10295), as in step 1 of reaction sequence 22.
Step 8: D-Erythrose 4-phosphate + Glycerone phosphate <=> Sedoheptulose 1,7-bisphosphate. Sedoheptulose 1,7-bisphosphate <=> Glycerone phosphate + D-Erythrose 4-phosphate (R01829, EC 4.1.2.13). Catalysed by fructose-bisphosphate aldolase, class II: G5B39_15025; fructose-bisphosphate aldolase, class I: G5B39_06620.
Step 9: From the product of step 7: D-Erythrose 4-phosphate + D-Fructose 6-phosphate <=> Sedoheptulose 7-phosphate + D-Glyceraldehyde 3-phosphate. Reaction R08575 (fsa), as in step 2 of reaction sequence 22.
Step 10: From the product of step 8: Sedoheptulose 1,7-bisphosphate <=> Sedoheptulose 7-phosphate. Sedoheptulose 1,7-bisphosphate + H2O <=> Sedoheptulose 7-phosphate + Orthophosphate (R01845, EC 3.1.3.11, 3.1.3.37). Catalysed by fructose-1,6-bisphosphatase II / sedoheptulose-1,7-bisphosphatase: glpX.
Step 11: Sedoheptulose 7-phosphate + D-Glyceraldehyde 3-phosphate <=> D-Ribose 5-phosphate + D-Xylulose 5-phosphate. Reaction R01641 (tkt, G5B39_10290, G5B39_10295), as in step 3 of reaction sequence 22.
Step 12: D-Ribose 5-phosphate <=> D-Ribulose 5-phosphate. Reaction R01056 (rpiA), as in step 5 of reaction sequence 22.
Step 13: From the product of step 11: D-Xylulose 5-phosphate <=> D-Ribulose 5-phosphate. Reaction R01529 (rpe), as in step 4 of reaction sequence 22.
Step 14: D-Ribulose 5-phosphate <=> D-Ribulose 1,5-bisphosphate. Reaction R01523.

Reaction sequence 54 (genes listed for only part of it):
Step 1: GTP <=> Formamidopyrimidine nucleoside triphosphate. GTP + H2O <=> Formamidopyrimidine nucleoside triphosphate (R00428, EC 3.5.4.16). Catalysed by GTP cyclohydrolase IB: G5B39_11055.
Step 2: Formamidopyrimidine nucleoside triphosphate <=> 2,5-Diaminopyrimidine nucleoside triphosphate. Formamidopyrimidine nucleoside triphosphate + H2O <=> 2,5-Diaminopyrimidine nucleoside triphosphate + Formate (R05046, EC 3.5.4.16). Catalysed by GTP cyclohydrolase IB: G5B39_11055.
Step 3: 2,5-Diaminopyrimidine nucleoside triphosphate <=> 2,5-Diamino-6-(5'-triphosphoryl-3',4'-trihydroxy-2'-oxopentyl)-amino-4-oxopyrimidine (R05048, EC 3.5.4.16). Catalysed by GTP cyclohydrolase IB: G5B39_11055.
Step 4: 2,5-Diamino-6-(5'-triphosphoryl-3',4'-trihydroxy-2'-oxopentyl)-amino-4-oxopyrimidine <=> 7,8-Dihydroneopterin 3'-triphosphate. 7,8-Dihydroneopterin 3'-triphosphate + H2O <=> 2,5-Diamino-6-(5'-triphosphoryl-3',4'-trihydroxy-2'-oxopentyl)-amino-4-oxopyrimidine (R04639, EC 3.5.4.16). Catalysed by GTP cyclohydrolase IB: G5B39_11055.
Step 5: 7,8-Dihydroneopterin 3'-triphosphate <=> Dihydroneopterin phosphate. Reaction R04638.
Step 6: Dihydroneopterin phosphate <=> 7,8-Dihydroneopterin. Reaction R04621.
Step 7: 7,8-Dihydroneopterin <=> 6-(Hydroxymethyl)-7,8-dihydropterin. 7,8-Dihydroneopterin <=> Glycolaldehyde + 6-(Hydroxymethyl)-7,8-dihydropterin (R03504, EC 4.1.2.25). Catalysed by 7,8-dihydroneopterin aldolase/epimerase/oxygenase: G5B39_11010.
Step 8: 6-(Hydroxymethyl)-7,8-dihydropterin <=> 6-Hydroxymethyl-7,8-dihydropterin diphosphate. ATP + 6-(Hydroxymethyl)-7,8-dihydropterin <=> AMP + 6-Hydroxymethyl-7,8-dihydropterin diphosphate (R03503, EC 2.7.6.3). Catalysed by 2-amino-4-hydroxy-6-hydroxymethyldihydropteridine diphosphokinase: folK (G5B39_01050).
Step 9: From the product of step 7: 6-(Hydroxymethyl)-7,8-dihydropterin <=> Dihydropteroate. 6-(Hydroxymethyl)-7,8-dihydropterin + 4-Aminobenzoate <=> Dihydropteroate + H2O (R03066, EC 2.5.1.15). Catalysed by dihydropteroate synthase: folP (G5B39_11005).
Step 10: From the product of step 8: 6-Hydroxymethyl-7,8-dihydropterin diphosphate <=> Dihydropteroate. 6-Hydroxymethyl-7,8-dihydropterin diphosphate + 4-Aminobenzoate <=> Diphosphate + Dihydropteroate (R03067, EC 2.5.1.15). Catalysed by dihydropteroate synthase: folP.
Step 11: Dihydropteroate <=> Dihydrofolate. ATP + Dihydropteroate + L-Glutamate <=> ADP + Orthophosphate + Dihydrofolate (R02237, EC 6.3.2.12, 6.3.2.17). Catalysed by dihydrofolate synthase / folylpolyglutamate synthase: G5B39_02430.
Step 12: Dihydrofolate <=> Tetrahydrofolate. Tetrahydrofolate + NAD+ <=> Dihydrofolate + NADH + H+ (R00936, EC 1.5.1.3). Catalysed by dihydrofolate reductase: G5B39_08470. Alternatively: Tetrahydrofolate + NADP+ <=> Dihydrofolate + NADPH + H+ (R00939, EC 1.5.1.3). Catalysed by dihydrofolate reductase: G5B39_08470.

Reaction sequence 55 (genes listed for only part of it):
Step 1: Acetyl-CoA <=> Malonyl-CoA. Reaction R00742 (accC, G5B39_01165, G5B39_02425, accB), as in step 1 of reaction sequence 30.
Step 2: Malonyl-CoA <=> 3-Oxopropanoate. Reaction R00740.
Step 3: 3-Oxopropanoate <=> 3-Hydroxypropanoate. Reaction R09289.
Step 4: 3-Hydroxypropanoate <=> 3-Hydroxypropionyl-CoA. Reaction R09286.
Step 5: 3-Hydroxypropionyl-CoA <=> Propenoyl-CoA. 3-Hydroxypropionyl-CoA <=> Propenoyl-CoA + H2O (R03045, EC 4.2.1.17). Catalysed by 3-hydroxyacyl-CoA dehydrogenase / enoyl-CoA hydratase / 3-hydroxybutyryl-CoA epimerase: G5B39_00385.
Step 6: Propenoyl-CoA <=> Propanoyl-CoA. Reaction R00919.
Step 7: Propanoyl-CoA <=> (S)-Methylmalonyl-CoA. Reaction R01859 (G5B39_07995, G5B39_07975), as in step 12 of reaction sequence 2.
Step 8: (S)-Methylmalonyl-CoA <=> (R)-Methylmalonyl-CoA. Reaction R02765 (mce, G5B39_18500), as in step 13 of reaction sequence 2.
Step 9: (R)-Methylmalonyl-CoA <=> Succinyl-CoA. Reaction R00833 (scpA), as in step 14 of reaction sequence 2.
Step 10: Succinyl-CoA <=> Succinate. Reaction R00406.
Step 11: Succinate <=> Fumarate. Reaction R02164 (G5B39_05145, G5B39_05150, sdhC, sdhD), as in step 8 of reaction sequence 3.
Step 12: Fumarate <=> (S)-Malate. Reaction R01082 (fumC), as in step 9 of reaction sequence 3.
Step 13: (S)-Malate <=> L-Malyl-CoA. Reaction R00406.
Step 14: L-Malyl-CoA <=> Acetyl-CoA + Glyoxylate. Reaction R00473 (G5B39_01155), as in step 10 of reaction sequence 2.
Step 15: From the product of step 6: Propanoyl-CoA <=> L-erythro-3-Methylmalyl-CoA. Reaction R00934 (G5B39_01155), as in step 9 of reaction sequence 2.
Step 16: L-erythro-3-Methylmalyl-CoA <=> 2-Methylfumaryl-CoA. Reaction R05076 (G5B39_05130), as in step 8 of reaction sequence 2.
Step 17: 2-Methylfumaryl-CoA <=> 3-Methylfumaryl-CoA. Reaction R09283.
Step 18: 3-Methylfumaryl-CoA <=> (3S)-Citramalyl-CoA. Reaction R09282.
Step 19: (3S)-Citramalyl-CoA <=> Acetyl-CoA + Pyruvate (R00237, EC 4.1.3.25). Catalysed by malyl-CoA/(S)-citramalyl-CoA lyase: G5B39_01155.

Reaction sequence 56 (genes listed for only part of it):
Step 1: beta-D-Glucose 6-phosphate <=> D-Glucono-1,5-lactone 6-phosphate. Reaction R02736 (zwf), as in step 1 of reaction sequence 27. Alternatively: beta-D-Glucose 6-phosphate + NAD+ <=> D-Glucono-1,5-lactone 6-phosphate + NADH + H+ (R10907, EC 1.1.1.363). Catalysed by glucose-6-phosphate 1-dehydrogenase: zwf.
Step 2: D-Glucono-1,5-lactone 6-phosphate <=> 6-Phospho-D-gluconate. Reaction R02035 (pgl), as in step 2 of reaction sequence 27.
Step 3: 6-Phospho-D-gluconate <=> D-Ribulose 5-phosphate. Reaction R01528 or R10221.
Step 4: D-Ribulose 5-phosphate <=> D-Xylulose 5-phosphate. Reaction R01529 (rpe), as in step 4 of reaction sequence 22.
Step 5: From the product of step 3: D-Ribulose 5-phosphate <=> D-Ribose 5-phosphate. Reaction R01056 (rpiA), as in step 5 of reaction sequence 22.
Step 6: D-Ribose 5-phosphate + D-Xylulose 5-phosphate <=> Sedoheptulose 7-phosphate + D-Glyceraldehyde 3-phosphate. Reaction R01641 (tkt, G5B39_10290, G5B39_10295), as in step 3 of reaction sequence 22.
Step 7: Sedoheptulose 7-phosphate + D-Glyceraldehyde 3-phosphate <=> D-Erythrose 4-phosphate + D-Fructose 6-phosphate. Reaction R08575 (fsa), as in step 2 of reaction sequence 22.
Step 8: D-Erythrose 4-phosphate + D-Xylulose 5-phosphate <=> D-Fructose 6-phosphate + D-Glyceraldehyde 3-phosphate. Reaction R01067 (tkt, G5B39_10290, G5B39_10295), as in step 1 of reaction sequence 22.
Step 9: D-Fructose 6-phosphate <=> alpha-D-Glucose 6-phosphate. alpha-D-Glucose 6-phosphate <=> D-Fructose 6-phosphate (R13199, EC 5.3.1.9). Catalysed by glucose-6-phosphate isomerase: pgi (G5B39_05745).
Step 10: alpha-D-Glucose 6-phosphate <=> beta-D-Glucose 6-phosphate (R02739, EC 5.3.1.9). Catalysed by glucose-6-phosphate isomerase: pgi.

Reaction sequence 57 (genes listed for only part of it):
Step 1: 5-Phospho-alpha-D-ribose 1-diphosphate <=> 1-(5-Phospho-D-ribosyl)-ATP. 1-(5-Phospho-D-ribosyl)-ATP + Diphosphate <=> ATP + 5-Phospho-alpha-D-ribose 1-diphosphate (R01071, EC 2.4.2.17). Catalysed by ATP phosphoribosyltransferase: G5B39_05470; ATP phosphoribosyltransferase regulatory subunit: G5B39_05465.
Step 2: 1-(5-Phospho-D-ribosyl)-ATP <=> Phosphoribosyl-AMP. 1-(5-Phospho-D-ribosyl)-ATP + H2O <=> Phosphoribosyl-AMP + Diphosphate (R04035, EC 3.6.1.31). Catalysed by phosphoribosyl-ATP pyrophosphohydrolase: G5B39_06425.
Step 3: Phosphoribosyl-AMP <=> 5-(5-Phospho-D-ribosylaminoformimino)-1-(5-phosphoribosyl)-imidazole-4-carboxamide. Phosphoribosyl-AMP + H2O <=> 5-(5-Phospho-D-ribosylaminoformimino)-1-(5-phosphoribosyl)-imidazole-4-carboxamide (R04037, EC 3.5.4.19). Catalysed by phosphoribosyl-AMP cyclohydrolase: hisI (G5B39_06265).
Step 4: 5-(5-Phospho-D-ribosylaminoformimino)-1-(5-phosphoribosyl)-imidazole-4-carboxamide <=> N-(5'-Phospho-D-1'-ribulosylformimino)-5-amino-1-(5''-phospho-D-ribosyl)-4-imidazolecarboxamide (R04640, EC 5.3.1.16). Catalysed by phosphoribosylformimino-5-aminoimidazole carboxamide ribotide isomerase: hisA (G5B39_12465).
Step 5: N-(5'-Phospho-D-1'-ribulosylformimino)-5-amino-1-(5''-phospho-D-ribosyl)-4-imidazolecarboxamide <=> D-erythro-1-(Imidazol-4-yl)glycerol 3-phosphate. N-(5'-Phospho-D-1'-ribulosylformimino)-5-amino-1-(5''-phospho-D-ribosyl)-4-imidazolecarboxamide + L-Glutamine <=> D-erythro-1-(Imidazol-4-yl)glycerol 3-phosphate + 1-(5'-Phosphoribosyl)-5-amino-4-imidazolecarboxamide + L-Glutamate (R04558, EC 4.3.2.10). Catalysed by imidazole glycerol-phosphate synthase subunit HisF: hisF (G5B39_06430), hisF (G5B39_16640); imidazole glycerol-phosphate synthase subunit HisH: hisH (G5B39_12455), hisH (G5B39_16635).
Step 6: D-erythro-1-(Imidazol-4-yl)glycerol 3-phosphate <=> 3-(Imidazol-4-yl)-2-oxopropyl phosphate. D-erythro-1-(Imidazol-4-yl)glycerol 3-phosphate <=> 3-(Imidazol-4-yl)-2-oxopropyl phosphate + H2O (R03457, EC 4.2.1.19). Catalysed by imidazoleglycerol-phosphate dehydratase: hisB (G5B39_12450).
Step 7: 3-(Imidazol-4-yl)-2-oxopropyl phosphate <=> L-Histidinol phosphate. L-Histidinol phosphate + 2-Oxoglutarate <=> 3-(Imidazol-4-yl)-2-oxopropyl phosphate + L-Glutamate (R03243, EC 2.6.1.9). Catalysed by histidinol-phosphate aminotransferase: G5B39_00450, G5B39_01265.
Step 8: L-Histidinol phosphate <=> L-Histidinol. Reaction R03013.
Step 9: L-Histidinol <=> L-Histidinal. L-Histidinol + NAD+ <=> L-Histidinal + NADH + H+ (R03012, EC 1.1.1.23). Catalysed by histidinol dehydrogenase: hisD (G5B39_12230).
Step 10: L-Histidinal <=> L-Histidine. L-Histidinal + H2O + NAD+ <=> L-Histidine + NADH + H+ (R01163, EC 1.1.1.23). Catalysed by histidinol dehydrogenase: hisD.

Reaction sequence 58:
Step 1: UDP-N-acetyl-alpha-D-glucosamine <=> UDP-3-O-(3-hydroxytetradecanoyl)-N-acetylglucosamine. (3R)-3-Hydroxytetradecanoyl-[acyl-carrier protein] + UDP-N-acetyl-alpha-D-glucosamine <=> Acyl-carrier protein + UDP-3-O-(3-hydroxytetradecanoyl)-N-acetylglucosamine (R04567, EC 2.3.1.129). Catalysed by UDP-N-acetylglucosamine acyltransferase: lpxA (G5B39_06220).
Step 2: UDP-3-O-(3-hydroxytetradecanoyl)-N-acetylglucosamine <=> UDP-3-O-(3-hydroxytetradecanoyl)-D-glucosamine. UDP-3-O-(3-hydroxytetradecanoyl)-N-acetylglucosamine + H2O <=> UDP-3-O-(3-hydroxytetradecanoyl)-D-glucosamine + Acetate (R04587, EC 3.5.1.108). Catalysed by UDP-3-O-[3-hydroxymyristoyl] N-acetylglucosamine deacetylase: G5B39_06825.
Step 3: UDP-3-O-(3-hydroxytetradecanoyl)-D-glucosamine <=> UDP-2,3-bis(3-hydroxytetradecanoyl)glucosamine. UDP-3-O-(3-hydroxytetradecanoyl)-D-glucosamine + (3R)-3-Hydroxytetradecanoyl-[acyl-carrier protein] <=> UDP-2,3-bis(3-hydroxytetradecanoyl)glucosamine + Acyl-carrier protein (R04550, EC 2.3.1.191). Catalysed by UDP-3-O-[3-hydroxymyristoyl] glucosamine N-acyltransferase: lpxD (G5B39_10425).
Step 4: UDP-2,3-bis(3-hydroxytetradecanoyl)glucosamine <=> Lipid X. UDP-2,3-bis(3-hydroxytetradecanoyl)glucosamine + H2O <=> UMP + Lipid X (R04549, EC 3.6.1.54). Catalysed by UDP-2,3-diacylglucosamine hydrolase: G5B39_06225.
Step 5: UDP-2,3-bis(3-hydroxytetradecanoyl)glucosamine + Lipid X <=> Lipid A disaccharide. UDP-2,3-bis(3-hydroxytetradecanoyl)glucosamine + Lipid X <=> UDP + Lipid A disaccharide (R04606, EC 2.4.1.182). Catalysed by lipid-A-disaccharide synthase: lpxB (G5B39_06230).
Step 6: Lipid A disaccharide <=> 2,3,2'3'-Tetrakis(3-hydroxytetradecanoyl)-D-glucosaminyl-1,6-beta-D-glucosamine 1,4'-bisphosphate. ATP + Lipid A disaccharide <=> ADP + 2,3,2'3'-Tetrakis(3-hydroxytetradecanoyl)-D-glucosaminyl-1,6-beta-D-glucosamine 1,4'-bisphosphate (R04657, EC 2.7.1.130). Catalysed by tetraacyldisaccharide 4'-kinase: G5B39_03225.

Name of this pathway: Metabolic pathways - Rhodobacteraceae bacterium SC52
KEGG pathway faq01100
